# 2-Oxocarboxylic acid metabolism - Lonchura striata (white-rumped munia)
KEGG pathway lsr01210
Organism: Lonchura striata (white-rumped munia) (Eukaryotes > Animals > Birds > Passeriformes)
Projected from a reference pathway through KEGG orthologs, so not all of it need apply to this organism.
Class: Pathway map

Citrate cycle, first carbon oxidation, oxaloacetate => 2-oxoglutarate (module M00010, complete in this genome)
Step 1: Oxaloacetate + Acetyl-CoA => Citrate. Citrate + CoA <=> Acetyl-CoA + H2O + Oxaloacetate (R00351, EC 2.3.3.1). Catalysed by citrate synthase: CS (110477056).
Step 2: Citrate => Isocitrate. Citrate <=> cis-Aconitate + H2O (R01325, EC 4.2.1.3). Catalysed by aconitate hydratase: ACO1 (110474056), ACO2 (110483152). Then: Isocitrate <=> cis-Aconitate + H2O (R01900, EC 4.2.1.3). Catalysed by aconitate hydratase: ACO1, ACO2. Alternatively: Citrate <=> Isocitrate (R01324, EC 4.2.1.3). Catalysed by aconitate hydratase: ACO1, ACO2.
Step 3: Isocitrate => 2-Oxoglutarate. Isocitrate + NADP+ <=> Oxalosuccinate + NADPH + H+ (R01899, EC 1.1.1.42). Catalysed by isocitrate dehydrogenase: IDH1 (110471085), IDH2 (110476662). Then: Oxalosuccinate <=> 2-Oxoglutarate + CO2 (R00268, EC 1.1.1.42). Catalysed by isocitrate dehydrogenase: IDH1, IDH2. Alternatively: Isocitrate + NADP+ <=> 2-Oxoglutarate + CO2 + NADPH + H+ (R00267, EC 1.1.1.42). Catalysed by isocitrate dehydrogenase: IDH1, IDH2. Alternatively: Isocitrate + NAD+ <=> 2-Oxoglutarate + CO2 + NADH + H+ (R00709, EC 1.1.1.41). Catalysed by isocitrate dehydrogenase (NAD+): IDH3B (110468726), IDH3A (110479827), IDH3G (110482557).

Further reactions
* 3-Methyl-2-oxobutanoic acid <=> L-Valine. L-Valine + 2-Oxoglutarate <=> 3-Methyl-2-oxobutanoic acid + L-Glutamate (R01214, EC 2.6.1.42). Catalysed by branched-chain amino acid aminotransferase: BCAT1 (110482640).
* (S)-3-Methyl-2-oxopentanoic acid <=> L-Isoleucine. L-Isoleucine + 2-Oxoglutarate <=> (S)-3-Methyl-2-oxopentanoic acid + L-Glutamate (R02199, EC 2.6.1.42). Catalysed by branched-chain amino acid aminotransferase: BCAT1.
* N-Acetylornithine => L-Ornithine. N-Acetylornithine + H2O <=> Acetate + L-Ornithine (R00669, EC 3.5.1.14). Catalysed by aminoacylase: ACY1 (110472111).
* 2-Oxoglutarate <=> L-Glutamate. L-Alanine + 2-Oxoglutarate <=> Pyruvate + L-Glutamate (R00258, EC 2.6.1.2). Catalysed by alanine transaminase: GPT2 (110475878), GPT (110482947).
* Links 2-Oxoglutarate + L-Phenylalanine and L-Glutamate + Phenylpyruvate. L-Phenylalanine + 2-Oxoglutarate <=> Phenylpyruvate + L-Glutamate (R00694, EC 2.6.1.1). Catalysed by aspartate aminotransferase, cytoplasmic: GOT1 (110473684); aspartate aminotransferase, mitochondrial: GOT2 (110476281).
* Links 2-Oxoglutarate + L-Tyrosine and L-Glutamate + 3-(4-Hydroxyphenyl)pyruvate. L-Tyrosine + 2-Oxoglutarate <=> 3-(4-Hydroxyphenyl)pyruvate + L-Glutamate (R00734, EC 2.6.1.1). Catalysed by aspartate aminotransferase, cytoplasmic: GOT1; aspartate aminotransferase, mitochondrial: GOT2.
* 2-Oxoglutarate => Succinyl-CoA. 2-Oxoglutarate + CoA + NAD+ <=> Succinyl-CoA + CO2 + NADH + H+ (R08549, EC 1.2.1.105). Catalysed by 2-oxoglutarate dehydrogenase E1 component: OGDHL (110473549), OGDH (110478298); dihydrolipoyl dehydrogenase: DLD (110475187); 2-oxoglutarate dehydrogenase E2 component (dihydrolipoamide succinyltransferase): DLST (110477225).
* 2-Oxoadipate => Glutaryl-CoA. 2-Oxoadipate + CoA + NAD+ <=> Glutaryl-CoA + CO2 + NADH + H+ (R01933, EC 1.2.1.-). Catalysed by dihydrolipoyl dehydrogenase: DLD; 2-oxoglutarate dehydrogenase E2 component (dihydrolipoamide succinyltransferase): DLST; 2-oxoadipate dehydrogenase E1 component: DHTKD1 (110470969).
* 2-Oxoadipate <=> L-2-Aminoadipate. L-2-Aminoadipate + 2-Oxoglutarate <=> 2-Oxoadipate + L-Glutamate (R01939, EC 2.6.1.39). Catalysed by kynurenine/2-aminoadipate aminotransferase: AADAT (110483400).
* Pyruvate => Acetyl-CoA. Pyruvate + CoA + NAD+ <=> Acetyl-CoA + CO2 + NADH + H+ (R00209, EC 1.2.1.104). Catalysed by pyruvate dehydrogenase E1 component subunit alpha: PDHA1 (110483281); pyruvate dehydrogenase E1 component subunit beta: PDHB (110470654); dihydrolipoyl dehydrogenase: DLD; pyruvate dehydrogenase E2 component (dihydrolipoyllysine-residue acetyltransferase): DLAT (110470442).
* 3-Methyl-2-oxobutanoic acid => 2-Methylpropanoyl-CoA. 3-Methyl-2-oxobutanoic acid + CoA + NAD+ <=> 2-Methylpropanoyl-CoA + CO2 + NADH + H+ (R01210, EC 1.2.1.25). Catalysed by 2-oxoisovalerate dehydrogenase E1 component subunit alpha: BCKDHA (110478789); 2-oxoisovalerate dehydrogenase E1 component subunit beta: BCKDHB (110476540); dihydrolipoyl dehydrogenase: DLD; 2-oxoisovalerate dehydrogenase E2 component (dihydrolipoyl transacylase): DBT (110467811).
* 2-Oxobutanoate <=> (S)-2-Aminobutanoate. (S)-2-Aminobutanoate + 2-Oxoglutarate <=> 2-Oxobutanoate + L-Glutamate (R10991, EC 2.6.1.42). Catalysed by branched-chain amino acid aminotransferase: BCAT1.
* 2-Oxobutanoate <=> (S)-2-Aminobutanoate. L-Alanine + 2-Oxobutanoate <=> Pyruvate + (S)-2-Aminobutanoate (R10992, EC 2.6.1.44). Catalysed by alanine-glyoxylate transaminase / (R)-3-amino-2-methylpropionate-pyruvate transaminase: AGXT2 (110482591).
* (S)-3-Methyl-2-oxopentanoic acid => (S)-2-Methylbutanoyl-CoA. (S)-3-Methyl-2-oxopentanoic acid + CoA + NAD+ <=> (S)-2-Methylbutanoyl-CoA + CO2 + NADH + H+ (R03171, EC 1.2.1.25). Catalysed by 2-oxoisovalerate dehydrogenase E1 component subunit alpha: BCKDHA; 2-oxoisovalerate dehydrogenase E1 component subunit beta: BCKDHB; dihydrolipoyl dehydrogenase: DLD; 2-oxoisovalerate dehydrogenase E2 component (dihydrolipoyl transacylase): DBT.
* Oxaloacetate <=> L-Aspartate. L-Aspartate + 2-Oxoglutarate <=> Oxaloacetate + L-Glutamate (R00355, EC 2.6.1.1). Catalysed by aspartate aminotransferase, cytoplasmic: GOT1; aspartate aminotransferase, mitochondrial: GOT2.
* 4-Methyl-2-oxopentanoate <=> L-Leucine. L-Leucine + 2-Oxoglutarate <=> 4-Methyl-2-oxopentanoate + L-Glutamate (R01090, EC 2.6.1.42). Catalysed by branched-chain amino acid aminotransferase: BCAT1.
* 4-Methyl-2-oxopentanoate => 3-Methylbutanoyl-CoA. 4-Methyl-2-oxopentanoate + CoA + NAD+ <=> 3-Methylbutanoyl-CoA + CO2 + NADH + H+ (R01651, EC 1.2.1.25). Catalysed by 2-oxoisovalerate dehydrogenase E1 component subunit alpha: BCKDHA; 2-oxoisovalerate dehydrogenase E1 component subunit beta: BCKDHB; dihydrolipoyl dehydrogenase: DLD; 2-oxoisovalerate dehydrogenase E2 component (dihydrolipoyl transacylase): DBT.
* L-Alanine <=> Pyruvate. L-Alanine + Glyoxylate <=> Pyruvate + Glycine (R00369, EC 2.6.1.44). Catalysed by alanine-glyoxylate transaminase / (R)-3-amino-2-methylpropionate-pyruvate transaminase: AGXT2; alanine-glyoxylate transaminase / serine-glyoxylate transaminase / serine-pyruvate transaminase: AGXT (110479650).
* Links 2-Oxo-5-methylthiopentanoic acid and Homomethionine. 2-Oxo-5-methylthiopentanoic acid + L-Amino acid <=> Homomethionine + 2-Oxo acid (R08622, EC 2.6.1.-). Catalysed by branched-chain amino acid aminotransferase: BCAT1.
* Links 2-Oxo-6-methylthiohexanoic acid and Dihomomethionine. 2-Oxo-6-methylthiohexanoic acid + L-Amino acid <=> Dihomomethionine + 2-Oxo acid (R08626, EC 2.6.1.-). Catalysed by branched-chain amino acid aminotransferase: BCAT1.

Modules complete in this genome
* Lysine degradation, lysine => saccharopine => acetoacetyl-CoA (M00032)
* Citrate cycle, first carbon oxidation, oxaloacetate => 2-oxoglutarate (M00010)
* Citrate cycle, second carbon oxidation, 2-oxoglutarate => oxaloacetate (M00011)
* Pyruvate oxidation, pyruvate => acetyl-CoA (M00307)
